AGORA2 Helicobacter pylori R056a: Beta-alanine metabolism
Organism: Helicobacter pylori R056a
3 reactions and 4 genes.
Reactions are grouped by the subsystem they have in other AGORA2 strains.

1. Aminobutyraldehyde Dehydrogenase (ABUTD), EC 1.2.1.-, 1.2.1.19, 1.2.1.3
   4-Aminobutanal + H2O + NAD+ => 4-Aminobutanoate + 2 H+ + NADH  (cytoplasm)
   Genes: OUS_RS09495 or WP_000860944.1

2. Aspartate 1-Decarboxylase (ASP1DC), EC 4.1.1.11, 4.1.1.15
   L-aspartate + H+ => beta-alanine + CO2  (cytoplasm)
   Genes: 1145118.3.304.peg

3. beta-Alanyl-N(pai)-methyl-L-histidine hydrolase (BAMHH)
   Anserine + H2O <=> 3-Methylhistidine + beta-alanine  (cytoplasm)
   Genes: OUS_RS05700